KBase model GCF_000055785.1: Inorganic Ion Transport and Metabolism
Organism: Chromohalobacter israelensis DSM 3043
4 reactions and 7 genes.
The model file names no subsystems; reactions are grouped by the subsystem or pathway that their identifiers have in BiGG, VMH, KEGG or MetaCyc, so a group may be only a fragment of its pathway.

1. Cadmium-translocating P-type ATPase, EC 3.6.3.3, 3.6.3.46, 3.A.3.-.-
   H2O [cytosol] + ATP [cytosol] + Cd2+ [cytosol] => ADP [cytosol] + Phosphate [cytosol] + H+ [cytosol] + Cd2+ [extracellular space]
   Genes: CSAL_RS15195

2. phosphate-transporting ATPase, EC 3.6.3.27, 3.A.1.7.-, 7.3.2.1
   H2O [cytosol] + ATP [cytosol] + Phosphate [extracellular space] <=> ADP [cytosol] + 2 Phosphate [cytosol] + H+ [cytosol]
   Genes: CSAL_RS16550 and CSAL_RS16555 and CSAL_RS07490 and pstB and pstC and pstB and pstA and pstA

3. ATP phosphohydrolase (ferric-ion-transporting), EC 3.6.3.30, 7.2.2.e
   H2O [cytosol] + ATP [cytosol] + fe3 [extracellular space] => ADP [cytosol] + Phosphate [cytosol] + H+ [cytosol] + fe3 [cytosol]

4. Mercury (Hg+2) ABC transporter
   H2O [cytosol] + ATP [cytosol] + Hg2+ [cytosol] => ADP [cytosol] + Phosphate [cytosol] + H+ [cytosol] + Hg2+ [extracellular space]
   Genes: CSAL_RS15195